Path2Models BMID000000140365: Ubiquinone and other terpenoid-quinone biosynthesis
Organism: Bacillus halodurans (strain ATCC BAA-125 / DSM 18197 / FERM 7344 / JCM 9153 / C-125)
16 reactions and 14 genes.
The model assigns no subsystems; reactions are grouped by the KEGG pathway of their KEGG reaction, so a group may be only a fragment of its pathway. Arrows are two-way because the pipeline did not curate directions.

- H2O + NADP(+) + 2-Polyprenyl-6-hydroxyphenol <-> H(+) + dioxygen + 2-Polyprenylphenol + NADPH in the intracellular. 2-polyprenylphenol,NADPH:oxygen oxidoreductase (6-hydroxylating), encoded by BH2708. KEGG R08768.
- H(+) + 4-Hydroxy-3-polyprenylbenzoate <-> CO(2) + 2-Polyprenylphenol in the intracellular. 4-hydroxy-3-polyprenylbenzoate carboxy-lyase (EC 4.1.1.-), encoded by BH1651 or BH3930. KEGG R04985.
- H(+) + 4-hydroxy-3-octaprenylbenzoate <-> CO(2) + 2-octaprenylphenol in the intracellular. 3-octaprenyl-4-hydroxybenzoate carboxy-lyase (EC 4.1.1.-), encoded by BH1651 or BH3930 or MetaCyc_GJC5_1735_MONOMER. KEGG R04986.
- 3-(all-trans-octaprenyl)benzene-1,2-diol + H2O + NADP(+) <-> H(+) + 2-octaprenylphenol + dioxygen + NADPH in the intracellular. R04987 (EC 1.14.13.-), encoded by BH2708 or MetaCyc_GJC5_2792_MONOMER. KEGG R04987.
- H(+) + Phylloquinone + S-adenosyl-L-homocysteine <-> S-adenosyl-L-methionine + demethylphylloquinone in the intracellular. R06859 (EC 2.1.1.163), encoded by BH1649. KEGG R06859.
- H(+) + S-adenosyl-L-homocysteine + Menaquinone <-> S-adenosyl-L-methionine + 2-Demethylmenaquinone in the intracellular. S-adenosyl-L-methione:demethylmenaquinone methyltransferase (EC 2.1.1.163), encoded by BH1649. KEGG R04993.
- S-adenosyl-L-homocysteine + 2-Polyprenyl-3-methyl-6-methoxy-1,4-benzoquinone <-> S-adenosyl-L-methionine + 2-Polyprenyl-6-methoxy-1,4-benzoquinone in the intracellular. R08774 (EC 2.1.1.201), encoded by BH1649. KEGG R08774.
- H(+) + S-adenosyl-L-homocysteine + 2-Octaprenyl-3-methyl-6-methoxy-1,4-benzoquinone <-> S-adenosyl-L-methionine + 6-methoxy-2-octaprenyl-1,4-benzoquinone in the intracellular. methyltransferase (EC 2.1.1.163, 2.1.1.201), encoded by BH1649. KEGG R04990.
- H(+) + 2-methoxy-6-(all-trans-octaprenyl)phenol + S-adenosyl-L-homocysteine <-> S-adenosyl-L-methionine + 3-(all-trans-octaprenyl)benzene-1,2-diol in the intracellular. S-adenosyl-L-methionine:3-(all-trans-octaprenyl)benzene-1,2-diol 2-O-methyltransferase (EC 2.1.1.222, 2.1.1.64), no gene assigned. KEGG R04988.
- H(+) + NADH(2-) + Menaquinone <-> NAD(+) + Menaquinol in the intracellular. NADH:menaquinone oxidoreductase (EC 1.6.5.2), encoded by BH2748. KEGG R02964.
- H(+) + NADH(2-) + Phylloquinone <-> phyllohydroquinone + NAD(+) in the intracellular. NADH:phylloquinone oxidoreductase (EC 1.6.5.2), encoded by BH2748. KEGG R03816.
- 2-oxoglutarate + L-tyrosine zwitterion <-> 3-(4-hydroxyphenyl)pyruvate + L-glutamate in the intracellular. L-tyrosine:2-oxoglutarate aminotransferase (EC 2.6.1.1, 2.6.1.5, 2.6.1.57, 2.6.1.9), encoded by BH1695 or BH2195 or BH1665. KEGG R00734.
- H2O + 4-hydroxybenzoyl-CoA(4-) <-> H(+) + CoA + 4-hydroxybenzoate in the intracellular. 4-Hydroxybenzoyl-CoA hydrolase (EC 3.1.2.23), encoded by MetaCyc_GJC5_2083_MONOMER. KEGG R01301.
- H(+) + diphosphate(3-) + 4-Hydroxy-3-polyprenylbenzoate <-> 4-hydroxybenzoate + all-trans-Polyprenyl diphosphate in the intracellular. Polyisopentenylpyrolinate:4-hydroxybenzoate nonaprenyltransferase (EC 2.5.1.-, 2.5.1.39), encoded by BH1650. KEGG R05000.
- 4-hydroxybenzoate + all-trans-Octaprenyl diphosphate <-> diphosphate(3-) + 4-hydroxy-3-octaprenylbenzoate in the intracellular. all-trans-octaprenyl-diphosphate:4-hydroxybenzoate 3-octaprenyltransferase (EC 2.5.1.-, 2.5.1.39), encoded by BH1650 or MetaCyc_GJC5_1734_MONOMER. KEGG R05615.
- diphosphate(3-) + AMP + 4-coumaroyl-CoA <-> CoA + ATP + trans-4-coumarate in the intracellular. 4-Coumarate:CoA ligase (AMP-forming) (EC 6.2.1.12), encoded by MetaCyc_GJC5_3202_MONOMER. KEGG R01616.